Starch and sucrose metabolism in Lachnospiraceae bacterium 6 1 63FAA
Subsystem of AGORA2 Lachnospiraceae bacterium 6 1 63FAA, a genome-scale metabolic model of Lachnospiraceae bacterium 6 1 63FAA, version 2.01. It holds 19 reactions and 13 genes.
Reactions are grouped by the subsystem they have in other AGORA2 strains.

1. 1,4-beta-D-Glucan glucohydrolase, EC 3.2.1.21
   cellobiose + H2O -> 2 D-glucose  (cytoplasm)
   Genes: HMPREF0992_RS11020 or HMPREF0992_RS02265 or HMPREF0992_RS07490

2. beta-glucosidase (methyl-alpha-D-glucoside), EC 3.2.1.21
   H2O + alpha-Methyl-D-glucoside <-> D-glucose + methanol  (cytoplasm)
   Genes: HMPREF0992_RS11020 or HMPREF0992_RS07490 or HMPREF0992_RS02265

3. beta-glucosidase, EC 3.2.1.21
   H2O + beta-Methylglucoside <-> D-glucose + methanol  (cytoplasm)
   Genes: HMPREF0992_RS07490 or HMPREF0992_RS02265 or HMPREF0992_RS11020

4. Maltodextrin glucosidase (dextrin), EC 3.2.1.20
   Dextrin + 5 H2O -> 6 D-glucose  (cytoplasm)
   Genes: HMPREF0992_RS03285

5. beta-fructofuranosidase, EC 3.2.1.26
   H2O + Sucrose 6-phosphate -> D-Fructose + D-Glucose 6-phosphate  (cytoplasm)
   Genes: HMPREF0992_RS07545 or HMPREF0992_RS09040

6. glycogen synthase (ADPGlc), EC 2.4.1.21
   ADP alpha-D-glucoside(2-) -> ADP + Glycogen + H+  (cytoplasm)
   Genes: HMPREF0992_RS01750

7. glycogen phosphorylase
   Glycogen + phosphate -> D-Glucose 1-phosphate  (cytoplasm)
   Genes: HMPREF0992_RS01120 or HMPREF0992_RS07405 or HMPREF0992_RS11720

8. Glucose-1-phosphate cytidylyltransferase (EC 2.7.7.33)
   CTP + D-Glucose 1-phosphate + H+ <-> CDPglucose + Diphosphate  (cytoplasm)
   Genes: HMPREF0992_RS02235

9. Isomaltose 6-alpha-D-glucanohydrolase, EC 3.2.1.10
   H2O + Isomaltose, Brachiose -> 2 D-glucose  (cytoplasm)
   Genes: HMPREF0992_RS03285

10. Amylomaltase (maltotriose), EC 2.4.1.25
   Maltose + maltotriose -> D-glucose + Maltotetraose  (cytoplasm)
   Genes: HMPREF0992_RS11730

11. Amylomaltase (maltotetraose), EC 2.4.1.25
   Maltose + Maltotetraose -> D-glucose + maltopentaose  (cytoplasm)
   Genes: HMPREF0992_RS11730

12. Amylomaltase (maltopentaose), EC 2.4.1.25
   Maltose + maltopentaose -> D-glucose + Maltohexaose  (cytoplasm)
   Genes: HMPREF0992_RS11730

13. Amylomaltase (maltohexaose), EC 2.4.1.25
   Maltose + Maltohexaose -> D-glucose + maltoheptaose  (cytoplasm)
   Genes: HMPREF0992_RS11730

14. Maltodextrin glucosidase (maltoheptaose), EC 3.2.1.1
   H2O + maltoheptaose -> D-glucose + Maltohexaose  (cytoplasm)
   Genes: HMPREF0992_RS03285

15. Maltodextrin glucosidase (maltohexaose), EC 3.2.1.1
   H2O + Maltohexaose -> D-glucose + maltopentaose  (cytoplasm)
   Genes: HMPREF0992_RS03285

16. Maltodextrin glucosidase (maltopentaose), EC 3.2.1.1
   H2O + maltopentaose -> D-glucose + Maltotetraose  (cytoplasm)
   Genes: HMPREF0992_RS03285

17. Maltodextrin glucosidase (maltotetraose), EC 3.2.1.1
   H2O + Maltotetraose -> D-glucose + maltotriose  (cytoplasm)
   Genes: HMPREF0992_RS03285

18. Maltodextrin Glucosidase (Maltotriose), EC 3.2.1.20
   H2O + maltotriose -> D-glucose + Maltose  (cytoplasm)
   Genes: HMPREF0992_RS03285

19. Alpha-Glucosidase, EC 3.2.1.20
   H2O + Maltose -> 2 D-glucose  (cytoplasm)
   Genes: HMPREF0992_RS03285 or HMPREF0992_RS02240

Genes: HMPREF0992_RS11730, HMPREF0992_RS11020, HMPREF0992_RS02265, HMPREF0992_RS07490, HMPREF0992_RS03285, HMPREF0992_RS07545, HMPREF0992_RS09040, HMPREF0992_RS02235, HMPREF0992_RS01120, HMPREF0992_RS07405, HMPREF0992_RS11720, HMPREF0992_RS01750, HMPREF0992_RS02240